# Cardiolipin Biosynthesis CL(i-12:0/i-18:0/21:0/i-22:0) (SMP0523010)

Organism: Mus musculus
Category: Metabolite Pathway / Metabolic

## Description
Cardiolipin (CL) is an important component of the inner mitochondrial membrane where it constitutes about 20% of the total lipid composition. It is essential for the optimal function of numerous enzymes that are involved in mitochondrial energy metabolism (Wikipedia). Cardiolipin biosynthesis occurs mainly in the mitochondria, but there also exists an alternative synthesis route for CDP-diacylglycerol that takes place in the endoplasmic reticulum. This second route may supplement this pathway. All membrane-localized enzymes are coloured dark green in the image. First, dihydroxyacetone phosphate (or glycerone phosphate) from glycolysis is used by the cytosolic enzyme glycerol-3-phosphate dehydrogenase [NAD(+)] to synthesize sn-glycerol 3-phosphate. Second, the mitochondrial outer membrane enzyme glycerol-3-phosphate acyltransferase esterifies an acyl-group to the sn-1 position of sn-glycerol 3-phosphate to form 1-acyl-sn-glycerol 3-phosphate (lysophosphatidic acid or LPA). Third, the enzyme 1-acyl-sn-glycerol-3-phosphate acyltransferase converts LPA into phosphatidic acid (PA or 1,2-diacyl-sn-glycerol 3-phosphate) by esterifying an acyl-group to the sn-2 position of the glycerol backbone. PA is then transferred to the inner mitochondrial membrane to continue cardiolipin synthesis. Fourth, magnesium-dependent phosphatidate cytidylyltransferase catalyzes the conversion of PA into CDP-diacylglycerol. Fifth, CDP-diacylglycerol--glycerol-3-phosphate 3-phosphatidyltransferase synthesizes phosphatidylglycerophosphate (PGP). Sixth, phosphatidylglycerophosphatase and protein-tyrosine phosphatase dephosphorylates PGP to form phosphatidylglycerol (PG). Last, cardiolipin synthase catalyzes the synthesis of cardiolipin by transferring a phosphatidyl group from a second CDP-diacylglycerol to PG. It requires a divalent metal cation cofactor.

## References
PMID 3027100, PMID 3755721, PMID 3015943, PMID 1721057, PMID 16682971, PMID 16141072